A KEGG organism pathway
Organism: Phreatobacter cathodiphilus (Prokaryotes > Bacteria > Alphaproteobacteria > Phreatobacter) (part 2 of 2)
Projected from a reference pathway through KEGG orthologs, so not all of it need apply to this organism.

[Further reactions]
- L-Arogenate <=> L-Phenylalanine. L-Arogenate <=> L-Phenylalanine + H2O + CO2 (R00691, EC 4.2.1.51). Catalysed by prephenate dehydratase: C6569_16505.
- 3-Dehydroshikimate <=> 3,4-Dihydroxybenzoate. 3-Dehydroshikimate <=> 3,4-Dihydroxybenzoate + H2O (R01627, EC 4.2.1.118). Catalysed by 3-dehydroshikimate dehydratase: C6569_12815.
- L-Glutamate + L-Cysteine => gamma-L-Glutamyl-L-cysteine. ATP + L-Glutamate + L-Cysteine <=> ADP + Orthophosphate + gamma-L-Glutamyl-L-cysteine (R00894, EC 6.3.2.2). Catalysed by glutamate---cysteine ligase: C6569_14675.
- trans,trans-Farnesyl diphosphate <=> di-trans,poly-cis-Undecaprenyl diphosphate. trans,trans-Farnesyl diphosphate + 8 Isopentenyl diphosphate <=> di-trans,poly-cis-Undecaprenyl diphosphate + 8 Diphosphate (R06447, EC 2.5.1.31). Catalysed by undecaprenyl diphosphate synthase: C6569_07830.
- trans,trans-Farnesyl diphosphate <=> all-trans-Octaprenyl diphosphate. trans,trans-Farnesyl diphosphate + 5 Isopentenyl diphosphate <=> all-trans-Octaprenyl diphosphate + 5 Diphosphate (R09248, EC 2.5.1.90). Catalysed by octaprenyl-diphosphate synthase: C6569_11360.
- Acyl-carrier protein + Malonyl-CoA <=> Malonyl-[acyl-carrier protein]. Malonyl-CoA + Acyl-carrier protein <=> CoA + Malonyl-[acyl-carrier protein] (R01626, EC 2.3.1.39). Catalysed by [acyl-carrier-protein] S-malonyltransferase: fabD (C6569_05300).
- Acetyl-CoA <=> Malonyl-CoA. ATP + Acetyl-CoA + HCO3- <=> ADP + Orthophosphate + Malonyl-CoA (R00742, EC 6.4.1.2). Catalysed by acetyl-CoA carboxylase, biotin carboxylase subunit: accC (C6569_06310); acetyl-CoA carboxylase carboxyl transferase subunit alpha: C6569_16720; acetyl-CoA carboxylase carboxyl transferase subunit beta: C6569_03570; acetyl-CoA carboxylase biotin carboxyl carrier protein: accB (C6569_06315).
- Acetaldehyde <=> Acetate. Acetaldehyde + NAD+ + H2O <=> Acetate + NADH + H+ (R00710, EC 1.2.1.3). Catalysed by aldehyde dehydrogenase (NAD+): C6569_11725, C6569_18930.
- Acetate <=> Acetyl-CoA. ATP + Acetate + CoA <=> AMP + Diphosphate + Acetyl-CoA (R00235, EC 6.2.1.1). Catalysed by acetyl-CoA synthetase: C6569_14520, acs (C6569_17755).
- Propanoyl-CoA + Acetyl-CoA <=> 2-Methylacetoacetyl-CoA. Propanoyl-CoA + Acetyl-CoA <=> CoA + 2-Methylacetoacetyl-CoA (R00927, EC 2.3.1.16). Catalysed by acetyl-CoA acyltransferase: C6569_15245, C6569_16235.
- cis-beta-D-Glucosyl-2-hydroxycinnamate <=> cis-2-Hydroxycinnamate. cis-beta-D-Glucosyl-2-hydroxycinnamate + H2O <=> cis-2-Hydroxycinnamate + D-Glucose (R04998, EC 3.2.1.21). Catalysed by beta-glucosidase: C6569_10000.
- Malonyl-CoA <=> Dodecanoyl-[acyl-carrier protein]. Malonyl-CoA + Acetyl-CoA <=> Dodecanoyl-[acyl-carrier protein] (R11671). Catalysed by 3-oxoacyl-[acyl-carrier protein] reductase: C6569_00770, C6569_01555, fabG (C6569_05305), C6569_10965, C6569_11730, C6569_12930, C6569_13640, C6569_16830, C6569_17850, C6569_20360; enoyl-[acyl-carrier protein] reductase I: C6569_13825, C6569_18430; [acyl-carrier-protein] S-malonyltransferase: fabD.
- L-Aspartate <=> Oxaloacetate. L-Aspartate + 2-Oxoglutarate <=> Oxaloacetate + L-Glutamate (R00355, EC 2.6.1.1). Catalysed by aspartate aminotransferase: C6569_11610.
- Oxaloacetate <=> Phosphoenolpyruvate. ATP + Oxaloacetate <=> ADP + Phosphoenolpyruvate + CO2 (R00341, EC 4.1.1.49). Catalysed by phosphoenolpyruvate carboxykinase (ATP): C6569_20820.
- Pyruvate <=> Phosphoenolpyruvate. ATP + Pyruvate <=> ADP + Phosphoenolpyruvate (R00200, EC 2.7.1.40). Catalysed by pyruvate kinase: pyk (C6569_12090).
- Pyruvate <=> Acetyl-CoA. Pyruvate + CoA + NAD+ <=> Acetyl-CoA + CO2 + NADH + H+ (R00209, EC 1.2.1.104). Catalysed by pyruvate dehydrogenase E1 component subunit alpha: pdhA (C6569_07485); pyruvate dehydrogenase E1 component subunit beta: C6569_07490; pyruvate dehydrogenase E1 component: C6569_18680; dihydrolipoyl dehydrogenase: C6569_01315, lpdA; pyruvate dehydrogenase E2 component (dihydrolipoyllysine-residue acetyltransferase): C6569_07500.
- Sinapyl alcohol <=> Syringyl lignin (R03919, EC 1.11.1.21). Catalysed by catalase-peroxidase: katG (C6569_16200).
- Dopamine <=> 3,4-Dihydroxyphenylacetaldehyde. Dopamine + H2O + Oxygen <=> 3,4-Dihydroxyphenylacetaldehyde + Ammonia + Hydrogen peroxide (R04300, EC 1.4.3.21). Catalysed by primary-amine oxidase: tynA (C6569_18505).
- L-Tyrosine <=> 3-(4-Hydroxyphenyl)pyruvate. L-Tyrosine + 2-Oxoglutarate <=> 3-(4-Hydroxyphenyl)pyruvate + L-Glutamate (R00734, EC 2.6.1.1, 2.6.1.9). Catalysed by aspartate aminotransferase: C6569_11610; histidinol-phosphate aminotransferase: C6569_20985.
- Coniferyl alcohol <=> Guaiacyl lignin (R02596, EC 1.11.1.21). Catalysed by catalase-peroxidase: katG.
- 4-Coumaryl alcohol <=> p-Hydroxyphenyl lignin (R04007, EC 1.11.1.21). Catalysed by catalase-peroxidase: katG.
- Dimethylallyl diphosphate <=> tRNA containing 6-isopentenyladenosine. Dimethylallyl diphosphate + tRNA adenine <=> Diphosphate + tRNA containing 6-isopentenyladenosine (R01122, EC 2.5.1.75). Catalysed by tRNA dimethylallyltransferase: C6569_03715.
- Dimethylallyl diphosphate <=> 1-Hydroxy-2-methyl-2-butenyl 4-diphosphate. Dimethylallyl diphosphate + 2 Oxidized ferredoxin + H2O <=> 1-Hydroxy-2-methyl-2-butenyl 4-diphosphate + 2 Reduced ferredoxin + 2 H+ (R08210, EC 1.17.7.4). Catalysed by 4-hydroxy-3-methylbut-2-en-1-yl diphosphate reductase: C6569_12055.
- Phenazine-1-carboxylate <=> 1-Hydroxyphenazine. Phenazine-1-carboxylate + NADH + Oxygen + H+ <=> 1-Hydroxyphenazine + NAD+ + CO2 + H2O (R11578, EC 1.14.13.218). Catalysed by 5-methylphenazine-1-carboxylate 1-monooxygenase: C6569_06010, C6569_12535.
- 2-Oxoglutarate <=> Succinyl-CoA. 2-Oxoglutarate + CoA + NAD+ <=> Succinyl-CoA + CO2 + NADH + H+ (R08549, EC 1.2.1.105). Catalysed by 2-oxoglutarate dehydrogenase E1 component: sucA (C6569_01330); dihydrolipoyl dehydrogenase: C6569_01315, lpdA; 2-oxoglutarate dehydrogenase E2 component (dihydrolipoamide succinyltransferase): C6569_01325.
- L-Glutamate <=> 2-Oxoglutarate. 2 L-Glutamate + NADP+ <=> L-Glutamine + 2-Oxoglutarate + NADPH + H+ (R00114, EC 1.4.1.13). Catalysed by glutamate synthase (NADPH) large chain: C6569_12715; glutamate synthase (NADPH) small chain: gltD (C6569_12720).
- L-Glutamate <=> L-Glutamyl 5-phosphate. ATP + L-Glutamate <=> ADP + L-Glutamyl 5-phosphate (R00239, EC 2.7.2.11). Catalysed by glutamate 5-kinase: C6569_05645.
- L-Glutamate <=> N-Acetyl-L-glutamate. Acetyl-CoA + L-Glutamate <=> CoA + N-Acetyl-L-glutamate (R00259, EC 2.3.1.1). Catalysed by glutamate N-acetyltransferase / amino-acid N-acetyltransferase: C6569_19930.
- N-Acetyl-L-glutamate <=> N-Acetyl-L-glutamate 5-phosphate. ATP + N-Acetyl-L-glutamate <=> ADP + N-Acetyl-L-glutamate 5-phosphate (R02649, EC 2.7.2.8). Catalysed by acetylglutamate kinase: argB (C6569_15635).
- Uroporphyrinogen I <=> Coproporphyrinogen I. Uroporphyrinogen I <=> Coproporphyrinogen I + 4 CO2 (R04972, EC 4.1.1.37). Catalysed by uroporphyrinogen decarboxylase: C6569_18040.
- Heme <=> Heme O. Heme + H2O + trans,trans-Farnesyl diphosphate <=> Heme O + Diphosphate (R07411, EC 2.5.1.141). Catalysed by heme o synthase: C6569_00110.
- Heme O <=> Heme A. Heme O + H2O + 2 Acceptor <=> Heme A + 2 Reduced acceptor (R07412, EC 1.17.99.9). Catalysed by heme a synthase: C6569_09445.
- Heme <=> Biliverdin-IX-delta. Heme + 3 Reduced acceptor + 3 Oxygen <=> Biliverdin-IX-delta + CO + Fe2+ + 3 Acceptor + 3 H2O (R11816, EC 1.14.99.58). Catalysed by heme oxygenase (biliverdin-IX-beta and delta-forming): C6569_15280.
- 3-Phospho-D-glycerate <=> 3-Phospho-D-glyceroyl phosphate. ATP + 3-Phospho-D-glycerate <=> ADP + 3-Phospho-D-glyceroyl phosphate (R01512, EC 2.7.2.3). Catalysed by phosphoglycerate kinase: pgk (C6569_03670).
- 3-Phospho-D-glycerate <=> 3-Phosphonooxypyruvate. 3-Phospho-D-glycerate + NAD+ <=> 3-Phosphonooxypyruvate + NADH + H+ (R01513, EC 1.1.1.95). Catalysed by D-3-phosphoglycerate dehydrogenase / 2-oxoglutarate reductase: C6569_12250, C6569_12335.
- L-Serine <=> Pyruvate. L-Serine <=> Pyruvate + Ammonia (R00220, EC 4.3.1.19). Catalysed by threonine dehydratase: C6569_04095, C6569_05920, C6569_16370, C6569_18280, ilvA (C6569_21350).
- L-Serine <=> O-Phospho-L-serine. O-Phospho-L-serine + H2O <=> L-Serine + Orthophosphate (R00582, EC 3.1.3.3). Catalysed by phosphoserine phosphatase: serB (C6569_03720).
- O-Phospho-L-serine <=> 3-Phosphonooxypyruvate. O-Phospho-L-serine + 2-Oxoglutarate <=> 3-Phosphonooxypyruvate + L-Glutamate (R04173, EC 2.6.1.52). Catalysed by phosphoserine aminotransferase: C6569_12255.
- L-Cystathionine <=> L-Homocysteine. L-Cystathionine + H2O <=> L-Homocysteine + Ammonia + Pyruvate (R01286, EC 4.4.1.13). Catalysed by cysteine-S-conjugate beta-lyase: metC (C6569_08355); cysteine-S-conjugate beta-lyase: C6569_04385.
- L-Homocysteine <=> L-Methionine. 5-Methyltetrahydrofolate + L-Homocysteine <=> Tetrahydrofolate + L-Methionine (R00946, EC 2.1.1.13). Catalysed by 5-methyltetrahydrofolate--homocysteine methyltransferase: C6569_11100, C6569_11110.
- 2-(2'-Methylthio)ethylmalic acid <=> 3-(2'-Methylthio)ethylmalic acid (R08620, EC 4.2.1.170). Catalysed by 3-isopropylmalate/(R)-2-methylmalate dehydratase large subunit: leuC.
- 2-Oxo-5-methylthiopentanoic acid <=> Homomethionine. 2-Oxo-5-methylthiopentanoic acid + L-Amino acid <=> Homomethionine + 2-Oxo acid (R08622, EC 2.6.1.-). Catalysed by branched-chain amino acid aminotransferase: C6569_02505, C6569_03090, C6569_07020.
- D-Glycerate <=> 2-Phospho-D-glycerate. D-Glycerate + ATP <=> 2-Phospho-D-glycerate + ADP (R08572, EC 2.7.1.165). Catalysed by glycerate 2-kinase: C6569_15330.
- 2-Phospho-D-glycerate <=> Phosphoenolpyruvate. 2-Phospho-D-glycerate <=> Phosphoenolpyruvate + H2O (R00658, EC 4.2.1.11). Catalysed by enolase 1/2/3: C6569_07465.
- 2-Phospho-D-glycerate <=> 3-Phospho-D-glycerate (R01518, EC 5.4.2.11). Catalysed by 2,3-bisphosphoglycerate-dependent phosphoglycerate mutase: C6569_14135.
- Ammonia <=> L-Glutamine. L-Glutamine + H2O <=> L-Glutamate + Ammonia (R00256, EC 3.5.1.2, 6.3.5.5). Catalysed by carbamoyl-phosphate synthase large subunit: C6569_06910; carbamoyl-phosphate synthase small subunit: C6569_06940; phosphoribosylformylglycinamidine synthase subunit PurQ / glutaminase: C6569_10340.
- L-Proline <=> (S)-1-Pyrroline-5-carboxylate. L-Proline + NAD+ <=> (S)-1-Pyrroline-5-carboxylate + NADH + H+ (R01248, EC 1.5.1.2). Catalysed by pyrroline-5-carboxylate reductase: C6569_07000.
- L-Proline <=> (S)-1-Pyrroline-5-carboxylate. L-Proline + NADP+ <=> (S)-1-Pyrroline-5-carboxylate + NADPH + H+ (R01251, EC 1.5.1.2). Catalysed by pyrroline-5-carboxylate reductase: C6569_07000.
- L-Proline <=> (S)-1-Pyrroline-5-carboxylate. L-Proline + Quinone <=> (S)-1-Pyrroline-5-carboxylate + Hydroquinone (R01253, EC 1.5.5.2). Catalysed by RHH-type transcriptional regulator, proline utilization regulon repressor / proline dehydrogenase / delta 1-pyrroline-5-carboxylate dehydrogenase: C6569_17445.
- ATP + Glycerol <=> ADP + sn-Glycerol 3-phosphate (R00847, EC 2.7.1.30). Catalysed by glycerol kinase: glpK (C6569_19365).
- Links D-Glyceraldehyde and D-Glycerate. D-Glyceraldehyde + NAD+ + H2O <=> D-Glycerate + NADH + H+ (R01752, EC 1.2.1.3). Catalysed by aldehyde dehydrogenase (NAD+): C6569_11725, C6569_18930.
- CDP-diacylglycerol <=> Phosphatidylserine. CDP-diacylglycerol + L-Serine <=> CMP + Phosphatidylserine (R01800, EC 2.7.8.8). Catalysed by CDP-diacylglycerol---serine O-phosphatidyltransferase: pssA (C6569_08180).
- Phosphatidylserine <=> Phosphatidylethanolamine. Phosphatidylserine <=> Phosphatidylethanolamine + CO2 (R02055, EC 4.1.1.65). Catalysed by phosphatidylserine decarboxylase: C6569_08185.
- Phosphatidate <=> CDP-diacylglycerol. CTP + Phosphatidate <=> Diphosphate + CDP-diacylglycerol (R01799, EC 2.7.7.41). Catalysed by phosphatidate cytidylyltransferase: C6569_07825.
- CDP-diacylglycerol <=> Phosphatidylcholine. CDP-diacylglycerol + Choline <=> CMP + Phosphatidylcholine (R05794, EC 2.7.8.24). Catalysed by phosphatidylcholine synthase: C6569_07710.
- Phosphatidate <=> 1-Acyl-sn-glycerol 3-phosphate. Phosphatidate + CoA <=> 1-Acyl-sn-glycerol 3-phosphate + Acyl-CoA (R02241, EC 2.3.1.51). Catalysed by 1-acyl-sn-glycerol-3-phosphate acyltransferase: C6569_15655, C6569_17225.
- Phosphatidylcholine <=> (9Z,12Z,15Z)-Octadecatrienoic acid. Phosphatidylcholine + H2O <=> 2-Acyl-sn-glycero-3-phosphocholine + (9Z,12Z,15Z)-Octadecatrienoic acid (R07860, EC 3.1.1.32). Catalysed by cGAMP-activated phospholipase: C6569_19650.
- Phosphatidylethanolamine <=> Phosphatidyl-N-methylethanolamine. S-Adenosyl-L-methionine + Phosphatidylethanolamine <=> S-Adenosyl-L-homocysteine + Phosphatidyl-N-methylethanolamine (R02056, EC 2.1.1.17). Catalysed by phosphatidylethanolamine/phosphatidyl-N-methylethanolamine N-methyltransferase: C6569_07135, C6569_18070.
- Phosphatidyl-N-methylethanolamine <=> Phosphatidyl-N-dimethylethanolamine. S-Adenosyl-L-methionine + Phosphatidyl-N-methylethanolamine <=> S-Adenosyl-L-homocysteine + Phosphatidyl-N-dimethylethanolamine (R03424, EC 2.1.1.71). Catalysed by phosphatidylethanolamine/phosphatidyl-N-methylethanolamine N-methyltransferase: C6569_07135, C6569_18070.
- Phosphatidyl-N-dimethylethanolamine <=> Phosphatidylcholine. S-Adenosyl-L-methionine + Phosphatidyl-N-dimethylethanolamine <=> S-Adenosyl-L-homocysteine + Phosphatidylcholine (R01320, EC 2.1.1.71). Catalysed by phosphatidylethanolamine/phosphatidyl-N-methylethanolamine N-methyltransferase: C6569_07135, C6569_18070.
- ADP <=> ATP. ATP + NDP <=> ADP + Nucleoside triphosphate (R00331, EC 2.7.4.6). Catalysed by nucleoside-diphosphate kinase: C6569_05425.
- L-Glutamate 5-semialdehyde <=> L-Glutamyl 5-phosphate. L-Glutamate 5-semialdehyde + Orthophosphate + NADP+ <=> L-Glutamyl 5-phosphate + NADPH + H+ (R03313, EC 1.2.1.41). Catalysed by glutamate-5-semialdehyde dehydrogenase: C6569_15400.
- N-Acetyl-L-glutamate 5-semialdehyde <=> N-Acetyl-L-glutamate 5-phosphate. N-Acetyl-L-glutamate 5-semialdehyde + Orthophosphate + NADP+ <=> N-Acetyl-L-glutamate 5-phosphate + NADPH + H+ (R03443, EC 1.2.1.38). Catalysed by N-acetyl-gamma-glutamyl-phosphate reductase: C6569_08910.
- L-Ornithine <=> Putrescine. L-Ornithine <=> Putrescine + CO2 (R00670, EC 4.1.1.17). Catalysed by ornithine decarboxylase: C6569_14195.
- N-Methylputrescine <=> 1-Methylpyrrolinium. N-Methylputrescine + Oxygen + H+ <=> 1-Methylpyrrolinium + Hydrogen peroxide + Ammonia (R04027, EC 1.4.3.21). Catalysed by primary-amine oxidase: tynA.
- sn-Glycerol 3-phosphate <=> Glycerone phosphate. sn-Glycerol 3-phosphate + NAD+ <=> Glycerone phosphate + NADH + H+ (R00842, EC 1.1.1.94). Catalysed by glycerol-3-phosphate dehydrogenase (NAD(P)+): C6569_17730.
- sn-Glycerol 3-phosphate <=> Glycerone phosphate. sn-Glycerol 3-phosphate + NADP+ <=> Glycerone phosphate + NADPH + H+ (R00844, EC 1.1.1.94). Catalysed by glycerol-3-phosphate dehydrogenase (NAD(P)+): C6569_17730.
- sn-Glycerol 3-phosphate <=> Glycerone phosphate. sn-Glycerol 3-phosphate + FAD <=> Glycerone phosphate + FADH2 (R00848, EC 1.1.5.3). Catalysed by glycerol-3-phosphate dehydrogenase: C6569_19370.
- sn-Glycerol 3-phosphate <=> 1-Acyl-sn-glycerol 3-phosphate. Acyl phosphate + sn-Glycerol 3-phosphate <=> 1-Acyl-sn-glycerol 3-phosphate + Orthophosphate (R12241, EC 2.3.1.275). Catalysed by acyl phosphate:glycerol-3-phosphate acyltransferase: C6569_09010.
- D-Ribulose 5-phosphate <=> D-Xylulose 5-phosphate (R01529, EC 5.1.3.1). Catalysed by ribulose-phosphate 3-epimerase: C6569_10255.
- 2-Polyprenyl-6-methoxyphenol <=> 2-Polyprenyl-6-methoxy-1,4-benzoquinone. 2-Polyprenyl-6-methoxyphenol + Oxygen <=> 2-Polyprenyl-6-methoxy-1,4-benzoquinone + H2O (R08773, EC 1.14.13.-). Catalysed by 2-octaprenyl-6-methoxyphenol hydroxylase: C6569_07715, C6569_20085.
- 2-Polyprenyl-6-methoxy-1,4-benzoquinone <=> 2-Polyprenyl-3-methyl-6-methoxy-1,4-benzoquinone. 2-Polyprenyl-6-methoxy-1,4-benzoquinone + S-Adenosyl-L-methionine <=> 2-Polyprenyl-3-methyl-6-methoxy-1,4-benzoquinone + S-Adenosyl-L-homocysteine (R08774). Catalysed by demethylmenaquinone methyltransferase / 2-methoxy-6-polyprenyl-1,4-benzoquinol methylase: C6569_15570.
- D-Fructose 1,6-bisphosphate <=> Glycerone phosphate + D-Glyceraldehyde 3-phosphate (R01068, EC 4.1.2.13). Catalysed by fructose-bisphosphate aldolase, class II: C6569_03680.
- D-Glyceraldehyde 3-phosphate <=> Glycerone phosphate (R01015, EC 5.3.1.1). Catalysed by triosephosphate isomerase (TIM): C6569_09110.
- D-Glyceraldehyde 3-phosphate <=> 3-Phospho-D-glyceroyl phosphate. D-Glyceraldehyde 3-phosphate + Orthophosphate + NAD+ <=> 3-Phospho-D-glyceroyl phosphate + NADH + H+ (R01061, EC 1.2.1.12). Catalysed by glyceraldehyde 3-phosphate dehydrogenase (phosphorylating): gap (C6569_03665).
- D-Glyceraldehyde 3-phosphate + D-Fructose 6-phosphate <=> D-Erythrose 4-phosphate + D-Xylulose 5-phosphate. D-Fructose 6-phosphate + D-Glyceraldehyde 3-phosphate <=> D-Erythrose 4-phosphate + D-Xylulose 5-phosphate (R01067, EC 2.2.1.1). Catalysed by transketolase: tkt (C6569_03660), C6569_14150, C6569_14155.
- D-Glyceraldehyde 3-phosphate + Sedoheptulose 7-phosphate <=> D-Xylulose 5-phosphate + D-Ribose 5-phosphate. Sedoheptulose 7-phosphate + D-Glyceraldehyde 3-phosphate <=> D-Ribose 5-phosphate + D-Xylulose 5-phosphate (R01641, EC 2.2.1.1). Catalysed by transketolase: tkt, C6569_14150, C6569_14155.
- D-Ribose 5-phosphate <=> 5-Phospho-alpha-D-ribose 1-diphosphate. ATP + D-Ribose 5-phosphate <=> AMP + 5-Phospho-alpha-D-ribose 1-diphosphate (R01049, EC 2.7.6.1). Catalysed by ribose-phosphate pyrophosphokinase: C6569_06745.
- D-Ribose 5-phosphate <=> D-Ribulose 5-phosphate (R01056, EC 5.3.1.6). Catalysed by ribose 5-phosphate isomerase A: C6569_15105.
- D-Glyceraldehyde 3-phosphate + Sedoheptulose 7-phosphate <=> D-Erythrose 4-phosphate + D-Fructose 6-phosphate. Sedoheptulose 7-phosphate + D-Glyceraldehyde 3-phosphate <=> D-Erythrose 4-phosphate + D-Fructose 6-phosphate (R08575, EC 2.2.1.2). Catalysed by transaldolase: C6569_10735.
- D-Fructose 6-phosphate <=> D-Fructose 1,6-bisphosphate. D-Fructose 1,6-bisphosphate + H2O <=> D-Fructose 6-phosphate + Orthophosphate (R00762, EC 3.1.3.11). Catalysed by fructose-1,6-bisphosphatase II / sedoheptulose-1,7-bisphosphatase: glpX (C6569_08875).
- 2-Oxoadipate <=> Glutaryl-CoA. 2-Oxoadipate + CoA + NAD+ <=> Glutaryl-CoA + CO2 + NADH + H+ (R01933, EC 1.2.1.-). Catalysed by dihydrolipoyl dehydrogenase: C6569_01315, lpdA; 2-oxoglutarate dehydrogenase E2 component (dihydrolipoamide succinyltransferase): C6569_01325.
- Glutaryl-CoA <=> Crotonoyl-CoA. Glutaryl-CoA + Electron-transferring flavoprotein <=> Crotonoyl-CoA + Reduced electron-transferring flavoprotein + CO2 (R02488, EC 1.3.8.6). Catalysed by glutaryl-CoA dehydrogenase: C6569_02875.
- Indole <=> L-Tryptophan. L-Serine + Indole <=> L-Tryptophan + H2O (R00674, EC 4.2.1.20). Catalysed by tryptophan synthase alpha chain: C6569_03575; tryptophan synthase beta chain: trpB.
- Propanoyl-CoA <=> (S)-Methylmalonyl-CoA. ATP + Propanoyl-CoA + HCO3- <=> ADP + Orthophosphate + (S)-Methylmalonyl-CoA (R01859, EC 6.4.1.3). Catalysed by propionyl-CoA carboxylase alpha subunit: C6569_09615; propionyl-CoA carboxylase beta subunit: C6569_08005.
- Prephenate <=> 3-(4-Hydroxyphenyl)pyruvate. Prephenate + NAD+ <=> 3-(4-Hydroxyphenyl)pyruvate + CO2 + NADH + H+ (R01728, EC 1.3.1.12). Catalysed by cyclohexadieny/prephenate dehydrogenase: C6569_20980.
- Isocitrate <=> Oxalosuccinate. Isocitrate + NADP+ <=> Oxalosuccinate + NADPH + H+ (R01899, EC 1.1.1.42). Catalysed by isocitrate dehydrogenase: C6569_10410.
- Oxalosuccinate <=> 2-Oxoglutarate. Oxalosuccinate <=> 2-Oxoglutarate + CO2 (R00268, EC 1.1.1.42). Catalysed by isocitrate dehydrogenase: C6569_10410.
- (S)-Malate <=> Fumarate. (S)-Malate <=> Fumarate + H2O (R01082, EC 4.2.1.2). Catalysed by fumarate hydratase, class I: C6569_10450; fumarate hydratase, class II: fumC (C6569_10600).
- D-Glucose 1-phosphate <=> alpha-D-Glucose 6-phosphate (R00959, EC 5.4.2.2). Catalysed by phosphoglucomutase: C6569_13280; phosphomannomutase / phosphoglucomutase: C6569_14430.
- alpha-D-Glucose 6-phosphate <=> beta-D-Glucose 6-phosphate (R02739, EC 5.3.1.9). Catalysed by glucose-6-phosphate isomerase: C6569_21535.
- 6-Phospho-D-gluconate <=> D-Ribulose 5-phosphate. 6-Phospho-D-gluconate + NADP+ <=> D-Ribulose 5-phosphate + CO2 + NADPH + H+ (R01528, EC 1.1.1.44). Catalysed by 6-phosphogluconate dehydrogenase: gnd (C6569_19280).
- 6-Phospho-D-gluconate <=> D-Ribulose 5-phosphate. 6-Phospho-D-gluconate + NAD+ <=> D-Ribulose 5-phosphate + CO2 + NADH + H+ (R10221, EC 1.1.1.343). Catalysed by 6-phosphogluconate dehydrogenase: gnd.
- alpha-D-Glucose 6-phosphate <=> beta-D-Fructose 6-phosphate (R02740, EC 5.3.1.9). Catalysed by glucose-6-phosphate isomerase: C6569_21535.
- alpha-D-Glucose 6-phosphate <=> D-Fructose 6-phosphate (R13199, EC 5.3.1.9). Catalysed by glucose-6-phosphate isomerase: C6569_21535.
- D-Glucose 1-phosphate <=> D-Glucose 6-phosphate (R08639, EC 5.4.2.2). Catalysed by phosphoglucomutase: C6569_13280; phosphomannomutase / phosphoglucomutase: C6569_14430.
- D-Glucono-1,5-lactone <=> D-Gluconic acid. D-Glucono-1,5-lactone + H2O <=> D-Gluconic acid (R01519, EC 3.1.1.17). Catalysed by gluconolactonase: C6569_12940, C6569_13560, C6569_16130.
- D-Gluconic acid <=> 6-Phospho-D-gluconate. ATP + D-Gluconic acid <=> ADP + 6-Phospho-D-gluconate (R01737, EC 2.7.1.12). Catalysed by gluconokinase: C6569_19275.
- D-Glucose 6-phosphate <=> D-Fructose 6-phosphate (R00771, EC 5.3.1.9). Catalysed by glucose-6-phosphate isomerase: C6569_21535.
- D-Glucose 6-phosphate <=> 1D-myo-Inositol 3-phosphate (R07324, EC 5.5.1.4). Catalysed by myo-inositol-1-phosphate synthase: C6569_01035.
- 1D-myo-Inositol 3-phosphate <=> myo-Inositol. 1D-myo-Inositol 3-phosphate + H2O <=> myo-Inositol + Orthophosphate (R01187, EC 3.1.3.25). Catalysed by myo-inositol-1(or 4)-monophosphatase: C6569_03700, C6569_18555.
- Starch <=> D-Glucose 1-phosphate. Starch + Orthophosphate <=> Amylose + D-Glucose 1-phosphate (R02111, EC 2.4.1.1). Catalysed by glycogen phosphorylase: C6569_20555; 4-alpha-glucanotransferase: malQ (C6569_20580).
- L-Homoserine <=> O-Succinyl-L-homoserine. Succinyl-CoA + L-Homoserine <=> CoA + O-Succinyl-L-homoserine (R01777, EC 2.3.1.46). Catalysed by homoserine O-acetyltransferase/O-succinyltransferase: C6569_12520, C6569_17825.
- O-Succinyl-L-homoserine <=> Succinate + L-Cystathionine. O-Succinyl-L-homoserine + L-Cysteine <=> L-Cystathionine + Succinate (R03260, EC 2.5.1.48). Catalysed by cystathionine gamma-synthase: C6569_20720.
- Succinate <=> Succinyl-CoA. ATP + Succinate + CoA <=> ADP + Orthophosphate + Succinyl-CoA (R00405, EC 6.2.1.5). Catalysed by succinyl-CoA synthetase alpha subunit: C6569_01335.
- Succinate <=> Fumarate. Quinone + Succinate <=> Hydroquinone + Fumarate (R02164, EC 1.3.5.1). Catalysed by succinate dehydrogenase flavoprotein subunit: C6569_01380; succinate dehydrogenase iron-sulfur subunit: C6569_00400; succinate dehydrogenase cytochrome b subunit: sdhC (C6569_01370); succinate dehydrogenase membrane anchor subunit: sdhD (C6569_01375).
- L-Threonine <=> Glycine. L-Threonine <=> Glycine + Acetaldehyde (R00751, EC 4.1.2.48). Catalysed by threonine aldolase: C6569_12725.
- L-Threonine <=> 2-Oxobutanoate. L-Threonine <=> 2-Oxobutanoate + Ammonia (R00996, EC 4.3.1.19). Catalysed by threonine dehydratase: C6569_04095, C6569_05920, C6569_16370, C6569_18280, ilvA.
- Penicillin <=> 6-Aminopenicillanate. Penicillin + H2O <=> Carboxylate + 6-Aminopenicillanate (R02170, EC 3.5.1.11). Catalysed by penicillin G amidase: C6569_15140, C6569_17460.
- Fe-coproporphyrin III <=> Coproporphyrin III. Fe-coproporphyrin III + 2 H+ <=> Coproporphyrin III + Fe2+ (R11329, EC 4.99.1.9). Catalysed by protoporphyrin/coproporphyrin ferrochelatase: C6569_19865.
- Aminofructose 6-phosphate <=> Iminoerythrose 4-phosphate. Aminofructose 6-phosphate + D-Ribose 5-phosphate <=> Iminoerythrose 4-phosphate + Sedoheptulose 7-phosphate (R06590, EC 2.2.1.1). Catalysed by transketolase: tkt, C6569_14150, C6569_14155.
- Cadaverine <=> 5-Aminopentanal. Cadaverine + H2O + Oxygen <=> 5-Aminopentanal + Ammonia + Hydrogen peroxide (R06740, EC 1.4.3.21). Catalysed by primary-amine oxidase: tynA.
- AMP <=> ADP. ATP + AMP <=> 2 ADP (R00127, EC 2.7.4.3). Catalysed by adenylate kinase: C6569_06235.
- IMP <=> 1-(5'-Phosphoribosyl)-5-formamido-4-imidazolecarboxamide. IMP + H2O <=> 1-(5'-Phosphoribosyl)-5-formamido-4-imidazolecarboxamide (R01127, EC 3.5.4.10). Catalysed by phosphoribosylaminoimidazolecarboxamide formyltransferase / IMP cyclohydrolase: purH (C6569_17270).
- IMP <=> Xanthosine 5'-phosphate. IMP + NAD+ + H2O <=> Xanthosine 5'-phosphate + NADH + H+ (R01130, EC 1.1.1.205). Catalysed by IMP dehydrogenase: C6569_05145.
- Xanthosine 5'-phosphate <=> Xanthine. Xanthosine 5'-phosphate + Diphosphate <=> Xanthine + 5-Phospho-alpha-D-ribose 1-diphosphate (R02142, EC 2.4.2.22, 2.4.2.8). Catalysed by hypoxanthine phosphoribosyltransferase: hpt (C6569_17040); xanthine phosphoribosyltransferase: C6569_10060.
- Xanthosine 5'-phosphate <=> Xanthosine. Xanthosine 5'-phosphate + H2O <=> Xanthosine + Orthophosphate (R02719, EC 3.1.3.5). Catalysed by 5'/3'-nucleotidase: C6569_07155; 5'-nucleotidase / UDP-sugar diphosphatase: C6569_03425.
- Xanthosine <=> Xanthine. Xanthosine + Orthophosphate <=> Xanthine + alpha-D-Ribose 1-phosphate (R02297, EC 2.4.2.1). Catalysed by purine-nucleoside phosphorylase: C6569_17475.
- Sulfate <=> Adenylyl sulfate. ATP + Sulfate <=> Diphosphate + Adenylyl sulfate (R00529, EC 2.7.7.4). Catalysed by bifunctional enzyme CysN/CysC: cysC (C6569_10860); sulfate adenylyltransferase subunit 2: C6569_10855.
- N-Acetylornithine <=> L-Ornithine. N-Acetylornithine + H2O <=> Acetate + L-Ornithine (R00669, EC 3.5.1.16). Catalysed by acetylornithine deacetylase: C6569_04755, C6569_04760, argE (C6569_06840), argE (C6569_15310).
- Ethanol <=> Acetaldehyde. Ethanol + NAD+ <=> Acetaldehyde + NADH + H+ (R00754, EC 1.1.1.1). Catalysed by S-(hydroxymethyl)glutathione dehydrogenase / alcohol dehydrogenase: C6569_17540; alcohol dehydrogenase, propanol-preferring: C6569_12315.
- 5-Phosphoribosylamine <=> 5-Phospho-alpha-D-ribose 1-diphosphate. 5-Phosphoribosylamine + Diphosphate + L-Glutamate <=> L-Glutamine + 5-Phospho-alpha-D-ribose 1-diphosphate + H2O (R01072, EC 2.4.2.14). Catalysed by amidophosphoribosyltransferase: C6569_05230.
- L-Leucine <=> 4-Methyl-2-oxopentanoate. L-Leucine + 2-Oxoglutarate <=> 4-Methyl-2-oxopentanoate + L-Glutamate (R01090, EC 2.6.1.42). Catalysed by branched-chain amino acid aminotransferase: C6569_02505, C6569_03090, C6569_07020.
- Butanoyl-CoA <=> Crotonoyl-CoA. Butanoyl-CoA + FAD <=> FADH2 + Crotonoyl-CoA (R01175, EC 1.3.8.7). Catalysed by acyl-CoA dehydrogenase: C6569_00760, C6569_06705, C6569_07115, C6569_16230, C6569_16670, C6569_16990, C6569_19010.
- Phenyllactate <=> Phenylpyruvate. Phenyllactate + NAD+ <=> Phenylpyruvate + NADH + H+ (R01370, EC 1.1.1.237). Catalysed by hydroxycarboxylate dehydrogenase B: C6569_08080.
- Phenyllactate <=> Phenylpyruvate. Phenyllactate + NADP+ <=> Phenylpyruvate + NADPH + H+ (R01371, EC 1.1.1.237). Catalysed by hydroxycarboxylate dehydrogenase B: C6569_08080.
- Apo-[acyl-carrier protein] <=> Acyl-carrier protein. CoA + Apo-[acyl-carrier protein] <=> Adenosine 3',5'-bisphosphate + Acyl-carrier protein (R01625, EC 2.7.8.7). Catalysed by holo-[acyl-carrier protein] synthase: C6569_05540.
- (S)-3-Hydroxybutanoyl-CoA <=> Acetoacetyl-CoA. (S)-3-Hydroxybutanoyl-CoA + NAD+ <=> Acetoacetyl-CoA + NADH + H+ (R01975, EC 1.1.1.35). Catalysed by 3-hydroxyacyl-CoA dehydrogenase / enoyl-CoA hydratase / 3-hydroxybutyryl-CoA epimerase: C6569_15460.
- N-Acetylornithine <=> N-Acetyl-L-glutamate 5-semialdehyde. N-Acetylornithine + 2-Oxoglutarate <=> N-Acetyl-L-glutamate 5-semialdehyde + L-Glutamate (R02283, EC 2.6.1.11). Catalysed by acetylornithine/N-succinyldiaminopimelate aminotransferase: C6569_14100.
- Prunasin <=> Mandelonitrile. Prunasin + H2O <=> Mandelonitrile + D-Glucose (R02558, EC 3.2.1.21). Catalysed by beta-glucosidase: C6569_10000.
- Prunasin <=> Amygdalin. Prunasin + D-Glucose <=> Amygdalin + H2O (R02985, EC 3.2.1.21). Catalysed by beta-glucosidase: C6569_10000.
- (S)-3-Hydroxybutanoyl-CoA <=> Crotonoyl-CoA. (S)-3-Hydroxybutanoyl-CoA <=> Crotonoyl-CoA + H2O (R03026, EC 4.2.1.17). Catalysed by enoyl-CoA hydratase: C6569_15720; 3-hydroxyacyl-CoA dehydrogenase / enoyl-CoA hydratase / 3-hydroxybutyryl-CoA epimerase: C6569_15460.
- (S)-2-Methylbutanoyl-CoA <=> 2-Methylbut-2-enoyl-CoA. (S)-2-Methylbutanoyl-CoA + Acceptor <=> 2-Methylbut-2-enoyl-CoA + Reduced acceptor (R03172, EC 1.3.8.7). Catalysed by acyl-CoA dehydrogenase: C6569_00760, C6569_06705, C6569_07115, C6569_16230, C6569_16670, C6569_16990, C6569_19010.
- (R)-3-(4-Hydroxyphenyl)lactate <=> 3-(4-Hydroxyphenyl)pyruvate. (R)-3-(4-Hydroxyphenyl)lactate + NAD+ <=> 3-(4-Hydroxyphenyl)pyruvate + NADH + H+ (R03337, EC 1.1.1.237). Catalysed by hydroxycarboxylate dehydrogenase B: C6569_08080.
- (R)-3-(4-Hydroxyphenyl)lactate <=> 3-(4-Hydroxyphenyl)pyruvate. (R)-3-(4-Hydroxyphenyl)lactate + NADP+ <=> 3-(4-Hydroxyphenyl)pyruvate + NADPH + H+ (R03339, EC 1.1.1.237). Catalysed by hydroxycarboxylate dehydrogenase B: C6569_08080.
- 5-Phosphoribosylamine <=> 5'-Phosphoribosylglycinamide. ATP + 5-Phosphoribosylamine + Glycine <=> ADP + Orthophosphate + 5'-Phosphoribosylglycinamide (R04144, EC 6.3.4.13). Catalysed by phosphoribosylamine---glycine ligase: C6569_00175.
- 5'-Phosphoribosylglycinamide <=> 5'-Phosphoribosyl-N-formylglycinamide. 10-Formyltetrahydrofolate + 5'-Phosphoribosylglycinamide <=> Tetrahydrofolate + 5'-Phosphoribosyl-N-formylglycinamide (R04325, EC 2.1.2.2). Catalysed by phosphoribosylglycinamide formyltransferase 1: C6569_05445.
- 5'-Phosphoribosyl-N-formylglycinamide <=> 2-(Formamido)-N1-(5'-phosphoribosyl)acetamidine. ATP + 5'-Phosphoribosyl-N-formylglycinamide + L-Glutamine + H2O <=> ADP + Orthophosphate + 2-(Formamido)-N1-(5'-phosphoribosyl)acetamidine + L-Glutamate (R04463, EC 6.3.5.3). Catalysed by phosphoribosylformylglycinamidine synthase subunit PurS: C6569_10345; phosphoribosylformylglycinamidine synthase subunit PurQ / glutaminase: C6569_10340; phosphoribosylformylglycinamidine synthase subunit PurL: C6569_10330.
- 2-(Formamido)-N1-(5'-phosphoribosyl)acetamidine <=> Aminoimidazole ribotide. ATP + 2-(Formamido)-N1-(5'-phosphoribosyl)acetamidine <=> ADP + Orthophosphate + Aminoimidazole ribotide (R04208, EC 6.3.3.1). Catalysed by phosphoribosylformylglycinamidine cyclo-ligase: C6569_05450.
- Aminoimidazole ribotide <=> 5-Carboxyamino-1-(5-phospho-D-ribosyl)imidazole. ATP + Aminoimidazole ribotide + HCO3- <=> ADP + Orthophosphate + 5-Carboxyamino-1-(5-phospho-D-ribosyl)imidazole (R07404, EC 6.3.4.18). Catalysed by 5-(carboxyamino)imidazole ribonucleotide synthase: C6569_07895.
- 5-Carboxyamino-1-(5-phospho-D-ribosyl)imidazole <=> 1-(5-Phospho-D-ribosyl)-5-amino-4-imidazolecarboxylate (R07405, EC 5.4.99.18). Catalysed by 5-(carboxyamino)imidazole ribonucleotide mutase: purE (C6569_07900).
- 1-(5-Phospho-D-ribosyl)-5-amino-4-imidazolecarboxylate <=> 1-(5'-Phosphoribosyl)-5-amino-4-(N-succinocarboxamide)-imidazole. ATP + 1-(5-Phospho-D-ribosyl)-5-amino-4-imidazolecarboxylate + L-Aspartate <=> ADP + Orthophosphate + 1-(5'-Phosphoribosyl)-5-amino-4-(N-succinocarboxamide)-imidazole (R04591, EC 6.3.2.6). Catalysed by phosphoribosylaminoimidazole-succinocarboxamide synthase: C6569_10360, C6569_14160.
- 1-(5'-Phosphoribosyl)-5-amino-4-(N-succinocarboxamide)-imidazole <=> 1-(5'-Phosphoribosyl)-5-amino-4-imidazolecarboxamide. 1-(5'-Phosphoribosyl)-5-amino-4-(N-succinocarboxamide)-imidazole <=> Fumarate + 1-(5'-Phosphoribosyl)-5-amino-4-imidazolecarboxamide (R04559, EC 4.3.2.2). Catalysed by adenylosuccinate lyase: C6569_10270.
- 1-(5'-Phosphoribosyl)-5-amino-4-imidazolecarboxamide <=> 1-(5'-Phosphoribosyl)-5-formamido-4-imidazolecarboxamide. 10-Formyltetrahydrofolate + 1-(5'-Phosphoribosyl)-5-amino-4-imidazolecarboxamide <=> Tetrahydrofolate + 1-(5'-Phosphoribosyl)-5-formamido-4-imidazolecarboxamide (R04560, EC 2.1.2.3). Catalysed by phosphoribosylaminoimidazolecarboxamide formyltransferase / IMP cyclohydrolase: purH.
- (2S,3S)-3-Hydroxy-2-methylbutanoyl-CoA <=> 2-Methylacetoacetyl-CoA. (2S,3S)-3-Hydroxy-2-methylbutanoyl-CoA + NAD+ <=> 2-Methylacetoacetyl-CoA + NADH + H+ (R04203, EC 1.1.1.35). Catalysed by 3-hydroxyacyl-CoA dehydrogenase / enoyl-CoA hydratase / 3-hydroxybutyryl-CoA epimerase: C6569_15460.
- (2S,3S)-3-Hydroxy-2-methylbutanoyl-CoA <=> 2-Methylbut-2-enoyl-CoA. (2S,3S)-3-Hydroxy-2-methylbutanoyl-CoA <=> 2-Methylbut-2-enoyl-CoA + H2O (R04204, EC 4.2.1.17). Catalysed by enoyl-CoA hydratase: C6569_15720; 3-hydroxyacyl-CoA dehydrogenase / enoyl-CoA hydratase / 3-hydroxybutyryl-CoA epimerase: C6569_15460.
- 2-Octaprenyl-6-methoxy-1,4-benzoquinone <=> 2-Octaprenyl-3-methyl-6-methoxy-1,4-benzoquinone. 2-Octaprenyl-6-methoxy-1,4-benzoquinone + S-Adenosyl-L-methionine <=> 2-Octaprenyl-3-methyl-6-methoxy-1,4-benzoquinone + S-Adenosyl-L-homocysteine (R04990). Catalysed by demethylmenaquinone methyltransferase / 2-methoxy-6-polyprenyl-1,4-benzoquinol methylase: C6569_15570.
- 2-Octaprenyl-3-methyl-5-hydroxy-6-methoxy-1,4-benzoquinone <=> Ubiquinone-8. 2-Octaprenyl-3-methyl-5-hydroxy-6-methoxy-1,4-benzoquinone + S-Adenosyl-L-methionine <=> Ubiquinone-8 + S-Adenosyl-L-homocysteine (R05614, EC 2.1.1.64). Catalysed by 2-polyprenyl-6-hydroxyphenyl methylase / 3-demethylubiquinone-9 3-methyltransferase: C6569_20100.
- UDP-glucose <=> D-Glucose 1-phosphate. UTP + D-Glucose 1-phosphate <=> Diphosphate + UDP-glucose (R00289, EC 2.7.7.9). Catalysed by UTP--glucose-1-phosphate uridylyltransferase: C6569_13775.
- D-Fructose <=> D-Fructose 6-phosphate. ATP + D-Fructose <=> ADP + D-Fructose 6-phosphate (R00760, EC 2.7.1.4). Catalysed by fructokinase: C6569_14600.
- UDP-glucose <=> alpha,alpha'-Trehalose 6-phosphate. UDP-glucose + alpha-D-Glucose 6-phosphate <=> UDP + alpha,alpha'-Trehalose 6-phosphate (R02737, EC 2.4.1.15). Catalysed by trehalose 6-phosphate synthase: C6569_17970.
- alpha,alpha'-Trehalose 6-phosphate <=> alpha,alpha-Trehalose. alpha,alpha'-Trehalose 6-phosphate + H2O <=> alpha,alpha-Trehalose + Orthophosphate (R02778, EC 3.1.3.12). Catalysed by trehalose 6-phosphate phosphatase: otsB (C6569_17980).
- Prephytoene diphosphate <=> all-trans-Phytoene + Diphosphate (R07270, EC 2.5.1.32). Catalysed by 15-cis-phytoene synthase: C6569_07195.
- Enzyme N6-(dihydrolipoyl)lysine + NAD+ <=> Enzyme N6-(lipoyl)lysine + NADH + H+ (R07618, EC 1.8.1.4). Catalysed by dihydrolipoyl dehydrogenase: C6569_01315, lpdA.

[Other genes on the map]
- C6569_19485: pyruvate, phosphate dikinase [K01006; EC 2.7.9.1]
- C6569_06370: phosphate acyltransferase PlsX [K03621; EC 2.3.1.274]

The pathway described above: Biosynthesis of secondary metabolites - Phreatobacter cathodiphilus
KEGG pathway phr01110

[Modules complete in this genome]
- Valine/isoleucine biosynthesis, pyruvate => valine / 2-oxobutanoate => isoleucine (M00019)
- Cysteine biosynthesis, serine => cysteine (M00021)
- Shikimate pathway, phosphoenolpyruvate + erythrose-4P => chorismate (M00022)
- Tryptophan biosynthesis, chorismate => tryptophan (M00023)
- Histidine biosynthesis, PRPP => histidine (M00026)
- Threonine biosynthesis, aspartate => homoserine => threonine (M00018)
- Leucine biosynthesis, 2-oxoisovalerate => 2-oxoisocaproate (M00432)
- dTDP-L-Rha biosynthesis, Glc-1P => dTDP-L-Rha (M00793)

[Related pathways]
- Glycolysis / Gluconeogenesis; Citrate cycle (TCA cycle); Pentose phosphate pathway; Ascorbate and aldarate metabolism; Mycolic acid biosynthesis; Ubiquinone and other terpenoid-quinone biosynthesis; Arginine biosynthesis; Purine metabolism; Alanine, aspartate and glutamate metabolism; Glycine, serine and threonine metabolism; Monobactam biosynthesis; Cysteine and methionine metabolism; Valine, leucine and isoleucine degradation; Valine, leucine and isoleucine biosynthesis; Lysine biosynthesis; Penicillin and cephalosporin biosynthesis; Carbapenem biosynthesis; Histidine metabolism; Tryptophan metabolism; Phenylalanine, tyrosine and tryptophan biosynthesis; Novobiocin biosynthesis; Phenazine biosynthesis; Phosphonate and phosphinate metabolism; Cyanoamino acid metabolism; Starch and sucrose metabolism; Streptomycin biosynthesis; Polyketide sugar unit biosynthesis; Acarbose and validamycin biosynthesis; Glycerophospholipid metabolism; Glyoxylate and dicarboxylate metabolism; Butanoate metabolism; Riboflavin metabolism; Pantothenate and CoA biosynthesis; Porphyrin metabolism; Terpenoid backbone biosynthesis; Carotenoid biosynthesis; Biosynthesis of various plant secondary metabolites
